One subsystem of AGORA2 Streptococcus agalactiae GB00083, a genome-scale metabolic model of Streptococcus agalactiae GB00083, version 2.01: 7 reactions and 12 genes.

1. ATP:2-deoxy-5-hydroxymethylcytidine-5-diphosphate phosphotransferase
   2-Deoxy-5-hydroxymethylcytidine-5-diphosphate + ATP ⇌ 2-Deoxy-5-hydroxymethylcytidine-5-triphosphate + ADP  (cytosol)
   Genes: WP_000438314.1

2. Cytidine Deaminase, EC 3.5.4.5
   Cytidine + H2O + H+ → Ammonium + Uridine  (cytosol)
   Genes: (WP_000526762.1 or SAG0307_RS112335) or SAG0307_RS117635
   Rhea 16072; KEGG R01878; MetaNetX MNXR97039

3. Pyrimidine-Nucleoside Phosphorylase (Uracil), EC 2.4.2.2, 2.4.2.3
   phosphate + Uridine ⇌ alpha-D-Ribose 1-phosphate + uracil  (cytosol)
   Genes: SAG0307_RS117335 or udp [WP_001182060.1] or SAG0307_RS114535
   Rhea 24391; KEGG R01876; MetaNetX MNXR103377

4. dCMP deaminase irreversible
   dCMP + H2O + H+ → dUMP + Ammonium  (cytosol)
   Genes: SAG0307_RS115635

5. dCTP aminohydrolase (dUMP-forming)
   dCTP + 2 H2O → dUMP + Ammonium + Diphosphate  (cytosol)
   Genes: WP_000526762.1 or SAG0307_RS112335
   MetaNetX MNXR93919

6. Deoxycytidine Deaminase, EC 3.5.4.5
   Deoxycytidine + H2O + H+ → Deoxyuridine + Ammonium  (cytosol)
   Genes: (WP_000526762.1 or SAG0307_RS112335) or SAG0307_RS117635
   Rhea 13436; KEGG R02485; MetaNetX MNXR97207

7. DUTP Diphosphatase, EC 3.6.1.-, 3.6.1.23, 3.6.1.9
   dUTP + H2O → dUMP + H+ + Diphosphate  (cytosol)
   Genes: (SAG0307_RS113950 or WP_000049186.1) or (WP_000905327.1 or SAG0307_RS114085)
   Rhea 10251; KEGG R02100; MetaNetX MNXR97822

Genes: WP_000438314.1, WP_000526762.1, SAG0307_RS112335, SAG0307_RS117635, SAG0307_RS115635, SAG0307_RS113950, WP_000049186.1, WP_000905327.1, SAG0307_RS114085, SAG0307_RS117335, udp, SAG0307_RS114535

Subsystem: Pyrimidine catabolism